# Metabolic pathways - Oratosquilla oratoria (Japanese mantis shrimp) (part 1 of 7)
KEGG pathway oot01100
Organism: Oratosquilla oratoria (Japanese mantis shrimp) (Eukaryotes > Animals > other Arthropods > Crustaceans)
Projected from a reference pathway through KEGG orthologs, so not all of it need apply to this organism.
Only part of this genome's gene assignments is listed here.
Class: Pathway map

## Fatty acid biosynthesis, elongation (module M00083, complete in this genome)
1. Acetyl-[acyl-carrier protein] + Malonyl-[acyl-carrier protein] <=> Acetoacetyl-[acp]. Acetyl-[acyl-carrier protein] + Malonyl-[acyl-carrier protein] <=> Acetoacetyl-[acp] + CO2 + Acyl-carrier protein (R04355, EC 2.3.1.179, 2.3.1.85). Catalysed by fatty acid synthase, animal type: 143029840; 3-oxoacyl-[acyl-carrier-protein] synthase II: 143037887.
2. Acetoacetyl-[acp] <=> (3R)-3-Hydroxybutanoyl-[acyl-carrier protein]. (3R)-3-Hydroxybutanoyl-[acyl-carrier protein] + NADP+ <=> Acetoacetyl-[acp] + NADPH + H+ (R04533, EC 2.3.1.85). Catalysed by fatty acid synthase, animal type: 143029840.
3. (3R)-3-Hydroxybutanoyl-[acyl-carrier protein] <=> But-2-enoyl-[acyl-carrier protein]. (3R)-3-Hydroxybutanoyl-[acyl-carrier protein] <=> But-2-enoyl-[acyl-carrier protein] + H2O (R04428, EC 2.3.1.85, 4.2.1.-). Catalysed by fatty acid synthase, animal type: 143029840; 3-hydroxyacyl-thioester dehydratase, animal type: 143028880.
4. But-2-enoyl-[acyl-carrier protein] <=> Butyryl-[acp]. Butyryl-[acp] + NADP+ <=> But-2-enoyl-[acyl-carrier protein] + NADPH + H+ (R04430, EC 2.3.1.85, 1.3.1.-). Catalysed by fatty acid synthase, animal type: 143029840; mitochondrial enoyl-[acyl-carrier protein] reductase / trans-2-enoyl-CoA reductase: 143022539.
5. Butyryl-[acp] + Malonyl-[acyl-carrier protein] <=> 3-Oxohexanoyl-[acp]. Butyryl-[acp] + Malonyl-[acyl-carrier protein] <=> 3-Oxohexanoyl-[acp] + CO2 + Acyl-carrier protein (R04952, EC 2.3.1.179, 2.3.1.85). Catalysed by fatty acid synthase, animal type: 143029840; 3-oxoacyl-[acyl-carrier-protein] synthase II: 143037887.
6. 3-Oxohexanoyl-[acp] <=> (3R)-3-Hydroxyhexanoyl-[acyl-carrier protein]. (3R)-3-Hydroxyhexanoyl-[acyl-carrier protein] + NADP+ <=> 3-Oxohexanoyl-[acp] + NADPH + H+ (R04953, EC 2.3.1.85). Catalysed by fatty acid synthase, animal type: 143029840.
7. (3R)-3-Hydroxyhexanoyl-[acyl-carrier protein] <=> trans-Hex-2-enoyl-[acp]. (3R)-3-Hydroxyhexanoyl-[acyl-carrier protein] <=> trans-Hex-2-enoyl-[acp] + H2O (R04954, EC 2.3.1.85, 4.2.1.-). Catalysed by fatty acid synthase, animal type: 143029840; 3-hydroxyacyl-thioester dehydratase, animal type: 143028880.
8. trans-Hex-2-enoyl-[acp] <=> Hexanoyl-[acp]. Hexanoyl-[acp] + NADP+ <=> trans-Hex-2-enoyl-[acp] + NADPH + H+ (R04956, EC 2.3.1.85, 1.3.1.-). Catalysed by fatty acid synthase, animal type: 143029840; mitochondrial enoyl-[acyl-carrier protein] reductase / trans-2-enoyl-CoA reductase: 143022539.
9. Hexanoyl-[acp] + Malonyl-[acyl-carrier protein] <=> 3-Oxooctanoyl-[acp]. Hexanoyl-[acp] + Malonyl-[acyl-carrier protein] <=> 3-Oxooctanoyl-[acp] + CO2 + Acyl-carrier protein (R04957, EC 2.3.1.179, 2.3.1.85). Catalysed by fatty acid synthase, animal type: 143029840; 3-oxoacyl-[acyl-carrier-protein] synthase II: 143037887.
10. 3-Oxooctanoyl-[acp] <=> (3R)-3-Hydroxyoctanoyl-[acyl-carrier protein]. (3R)-3-Hydroxyoctanoyl-[acyl-carrier protein] + NADP+ <=> 3-Oxooctanoyl-[acp] + NADPH + H+ (R04536, EC 2.3.1.85). Catalysed by fatty acid synthase, animal type: 143029840.
11. (3R)-3-Hydroxyoctanoyl-[acyl-carrier protein] <=> trans-Oct-2-enoyl-[acp]. (3R)-3-Hydroxyoctanoyl-[acyl-carrier protein] <=> trans-Oct-2-enoyl-[acp] + H2O (R04537, EC 2.3.1.85, 4.2.1.-). Catalysed by fatty acid synthase, animal type: 143029840; 3-hydroxyacyl-thioester dehydratase, animal type: 143028880.
12. trans-Oct-2-enoyl-[acp] <=> Octanoyl-[acp]. Octanoyl-[acp] + NADP+ <=> trans-Oct-2-enoyl-[acp] + NADPH + H+ (R04959, EC 2.3.1.85, 1.3.1.-). Catalysed by fatty acid synthase, animal type: 143029840; mitochondrial enoyl-[acyl-carrier protein] reductase / trans-2-enoyl-CoA reductase: 143022539.
13. Octanoyl-[acp] + Malonyl-[acyl-carrier protein] <=> 3-Oxodecanoyl-[acp]. Octanoyl-[acp] + Malonyl-[acyl-carrier protein] <=> 3-Oxodecanoyl-[acp] + CO2 + Acyl-carrier protein (R04960, EC 2.3.1.179, 2.3.1.85). Catalysed by fatty acid synthase, animal type: 143029840; 3-oxoacyl-[acyl-carrier-protein] synthase II: 143037887.
14. 3-Oxodecanoyl-[acp] <=> (3R)-3-Hydroxydecanoyl-[acyl-carrier protein]. (3R)-3-Hydroxydecanoyl-[acyl-carrier protein] + NADP+ <=> 3-Oxodecanoyl-[acp] + NADPH (R04534, EC 2.3.1.85). Catalysed by fatty acid synthase, animal type: 143029840.
15. (3R)-3-Hydroxydecanoyl-[acyl-carrier protein] <=> trans-Dec-2-enoyl-[acp]. (3R)-3-Hydroxydecanoyl-[acyl-carrier protein] <=> trans-Dec-2-enoyl-[acp] + H2O (R04535, EC 2.3.1.85, 4.2.1.-). Catalysed by fatty acid synthase, animal type: 143029840; 3-hydroxyacyl-thioester dehydratase, animal type: 143028880.
16. trans-Dec-2-enoyl-[acp] <=> Decanoyl-[acp]. Decanoyl-[acp] + NADP+ <=> trans-Dec-2-enoyl-[acp] + NADPH + H+ (R04962, EC 2.3.1.85, 1.3.1.-). Catalysed by fatty acid synthase, animal type: 143029840; mitochondrial enoyl-[acyl-carrier protein] reductase / trans-2-enoyl-CoA reductase: 143022539.
17. Decanoyl-[acp] + Malonyl-[acyl-carrier protein] <=> 3-Oxododecanoyl-[acp]. Decanoyl-[acp] + Malonyl-[acyl-carrier protein] <=> 3-Oxododecanoyl-[acp] + CO2 + Acyl-carrier protein (R04963, EC 2.3.1.179, 2.3.1.85). Catalysed by fatty acid synthase, animal type: 143029840; 3-oxoacyl-[acyl-carrier-protein] synthase II: 143037887.
18. 3-Oxododecanoyl-[acp] <=> (3R)-3-Hydroxydodecanoyl-[acyl-carrier protein]. (3R)-3-Hydroxydodecanoyl-[acyl-carrier protein] + NADP+ <=> 3-Oxododecanoyl-[acp] + NADPH + H+ (R04964, EC 2.3.1.85). Catalysed by fatty acid synthase, animal type: 143029840.
19. (3R)-3-Hydroxydodecanoyl-[acyl-carrier protein] <=> trans-Dodec-2-enoyl-[acp]. (3R)-3-Hydroxydodecanoyl-[acyl-carrier protein] <=> trans-Dodec-2-enoyl-[acp] + H2O (R04965, EC 2.3.1.85, 4.2.1.-). Catalysed by fatty acid synthase, animal type: 143029840; 3-hydroxyacyl-thioester dehydratase, animal type: 143028880.
20. trans-Dodec-2-enoyl-[acp] <=> Dodecanoyl-[acyl-carrier protein]. Dodecanoyl-[acyl-carrier protein] + NADP+ <=> trans-Dodec-2-enoyl-[acp] + NADPH + H+ (R04725, EC 2.3.1.85, 1.3.1.-). Catalysed by fatty acid synthase, animal type: 143029840; mitochondrial enoyl-[acyl-carrier protein] reductase / trans-2-enoyl-CoA reductase: 143022539.
21. Dodecanoyl-[acyl-carrier protein] + Malonyl-[acyl-carrier protein] <=> 3-Oxotetradecanoyl-[acp]. Dodecanoyl-[acyl-carrier protein] + Malonyl-[acyl-carrier protein] <=> 3-Oxotetradecanoyl-[acp] + CO2 + Acyl-carrier protein (R04726, EC 2.3.1.179, 2.3.1.85). Catalysed by fatty acid synthase, animal type: 143029840; 3-oxoacyl-[acyl-carrier-protein] synthase II: 143037887.
22. 3-Oxotetradecanoyl-[acp] <=> (3R)-3-Hydroxytetradecanoyl-[acyl-carrier protein]. (3R)-3-Hydroxytetradecanoyl-[acyl-carrier protein] + NADP+ <=> 3-Oxotetradecanoyl-[acp] + NADPH + H+ (R04566, EC 2.3.1.85). Catalysed by fatty acid synthase, animal type: 143029840.
23. (3R)-3-Hydroxytetradecanoyl-[acyl-carrier protein] <=> trans-Tetradec-2-enoyl-[acp]. (3R)-3-Hydroxytetradecanoyl-[acyl-carrier protein] <=> trans-Tetradec-2-enoyl-[acp] + H2O (R04568, EC 2.3.1.85, 4.2.1.-). Catalysed by fatty acid synthase, animal type: 143029840; 3-hydroxyacyl-thioester dehydratase, animal type: 143028880.
24. trans-Tetradec-2-enoyl-[acp] <=> Tetradecanoyl-[acp]. Tetradecanoyl-[acp] + NADP+ <=> trans-Tetradec-2-enoyl-[acp] + NADPH + H+ (R04967, EC 2.3.1.85, 1.3.1.-). Catalysed by fatty acid synthase, animal type: 143029840; mitochondrial enoyl-[acyl-carrier protein] reductase / trans-2-enoyl-CoA reductase: 143022539.
25. Tetradecanoyl-[acp] + Malonyl-[acyl-carrier protein] <=> 3-Oxohexadecanoyl-[acp]. Tetradecanoyl-[acp] + Malonyl-[acyl-carrier protein] <=> 3-Oxohexadecanoyl-[acp] + CO2 + Acyl-carrier protein (R04968, EC 2.3.1.179, 2.3.1.85). Catalysed by fatty acid synthase, animal type: 143029840; 3-oxoacyl-[acyl-carrier-protein] synthase II: 143037887.
26. 3-Oxohexadecanoyl-[acp] <=> (3R)-3-Hydroxypalmitoyl-[acyl-carrier protein]. (3R)-3-Hydroxypalmitoyl-[acyl-carrier protein] + NADP+ <=> 3-Oxohexadecanoyl-[acp] + NADPH + H+ (R04543, EC 2.3.1.85). Catalysed by fatty acid synthase, animal type: 143029840.
27. (3R)-3-Hydroxypalmitoyl-[acyl-carrier protein] <=> trans-Hexadec-2-enoyl-[acp]. (3R)-3-Hydroxypalmitoyl-[acyl-carrier protein] <=> trans-Hexadec-2-enoyl-[acp] + H2O (R04544, EC 2.3.1.85, 4.2.1.-). Catalysed by fatty acid synthase, animal type: 143029840; 3-hydroxyacyl-thioester dehydratase, animal type: 143028880.
28. trans-Hexadec-2-enoyl-[acp] <=> Hexadecanoyl-[acp]. Hexadecanoyl-[acp] + NADP+ <=> trans-Hexadec-2-enoyl-[acp] + NADPH + H+ (R04970, EC 2.3.1.85, 1.3.1.-). Catalysed by fatty acid synthase, animal type: 143029840; mitochondrial enoyl-[acyl-carrier protein] reductase / trans-2-enoyl-CoA reductase: 143022539.

## beta-Oxidation (module M00087, complete in this genome)
1. Palmitoyl-CoA <=> trans-Hexadec-2-enoyl-CoA. Palmitoyl-CoA + FAD <=> trans-Hexadec-2-enoyl-CoA + FADH2 (R01279, EC 1.3.3.6, 1.3.8.8). Catalysed by acyl-CoA oxidase: 143036734; long-chain-acyl-CoA dehydrogenase: 143019645.
2. trans-Hexadec-2-enoyl-CoA <=> (S)-3-Hydroxyhexadecanoyl-CoA. (S)-3-Hydroxyhexadecanoyl-CoA <=> trans-Hexadec-2-enoyl-CoA + H2O (R04738, EC 4.2.1.17). Catalysed by enoyl-CoA hydratase: Echs1 (143033343).
3. (S)-3-Hydroxyhexadecanoyl-CoA <=> 3-Oxopalmitoyl-CoA. (S)-3-Hydroxyhexadecanoyl-CoA + NAD+ <=> 3-Oxopalmitoyl-CoA + NADH + H+ (R04737, EC 1.1.1.35). Catalysed by 3-hydroxyacyl-CoA dehydrogenase: 143020336.
4. 3-Oxopalmitoyl-CoA <=> Tetradecanoyl-CoA + Acetyl-CoA. Tetradecanoyl-CoA + Acetyl-CoA <=> CoA + 3-Oxopalmitoyl-CoA (R03991, EC 2.3.1.16). Catalysed by acetyl-CoA acyltransferase 2: yip2 (143041824); acetyl-CoA acyltransferase: Mtpbeta (143019567).
5. Tetradecanoyl-CoA <=> trans-Tetradec-2-enoyl-CoA. Tetradecanoyl-CoA + FAD <=> trans-Tetradec-2-enoyl-CoA + FADH2 (R03990, EC 1.3.3.6, 1.3.8.8). Catalysed by acyl-CoA oxidase: 143036734; long-chain-acyl-CoA dehydrogenase: 143019645.
6. trans-Tetradec-2-enoyl-CoA <=> (S)-3-Hydroxytetradecanoyl-CoA. (S)-3-Hydroxytetradecanoyl-CoA <=> trans-Tetradec-2-enoyl-CoA + H2O (R04740, EC 4.2.1.17). Catalysed by enoyl-CoA hydratase: Echs1.
7. (S)-3-Hydroxytetradecanoyl-CoA <=> 3-Oxotetradecanoyl-CoA. (S)-3-Hydroxytetradecanoyl-CoA + NAD+ <=> 3-Oxotetradecanoyl-CoA + NADH (R04739, EC 1.1.1.35). Catalysed by 3-hydroxyacyl-CoA dehydrogenase: 143020336.
8. 3-Oxotetradecanoyl-CoA <=> Lauroyl-CoA + Acetyl-CoA. Lauroyl-CoA + Acetyl-CoA <=> CoA + 3-Oxotetradecanoyl-CoA (R03858, EC 2.3.1.16). Catalysed by acetyl-CoA acyltransferase 2: yip2; acetyl-CoA acyltransferase: Mtpbeta.
9. Lauroyl-CoA <=> 2-trans-Dodecenoyl-CoA. Lauroyl-CoA + FAD <=> 2-trans-Dodecenoyl-CoA + FADH2 (R03857, EC 1.3.3.6, 1.3.8.8). Catalysed by acyl-CoA oxidase: 143036734; long-chain-acyl-CoA dehydrogenase: 143019645.
10. 2-trans-Dodecenoyl-CoA <=> (S)-3-Hydroxydodecanoyl-CoA. (S)-3-Hydroxydodecanoyl-CoA <=> 2-trans-Dodecenoyl-CoA + H2O (R04170, EC 4.2.1.17). Catalysed by enoyl-CoA hydratase: Echs1.
11. (S)-3-Hydroxydodecanoyl-CoA <=> 3-Oxododecanoyl-CoA. (S)-3-Hydroxydodecanoyl-CoA + NAD+ <=> 3-Oxododecanoyl-CoA + NADH + H+ (R04741, EC 1.1.1.35). Catalysed by 3-hydroxyacyl-CoA dehydrogenase: 143020336.
12. 3-Oxododecanoyl-CoA <=> Decanoyl-CoA + Acetyl-CoA. Decanoyl-CoA + Acetyl-CoA <=> CoA + 3-Oxododecanoyl-CoA (R04742, EC 2.3.1.16). Catalysed by acetyl-CoA acyltransferase 2: yip2; acetyl-CoA acyltransferase: Mtpbeta.
13. Decanoyl-CoA <=> trans-Dec-2-enoyl-CoA. Decanoyl-CoA + FAD <=> trans-Dec-2-enoyl-CoA + FADH2 (R04754, EC 1.3.3.6, 1.3.8.8). Catalysed by acyl-CoA oxidase: 143036734; long-chain-acyl-CoA dehydrogenase: 143019645.
14. trans-Dec-2-enoyl-CoA <=> (S)-Hydroxydecanoyl-CoA. (S)-Hydroxydecanoyl-CoA <=> trans-Dec-2-enoyl-CoA + H2O (R04744, EC 4.2.1.17). Catalysed by enoyl-CoA hydratase: Echs1.
15. (S)-Hydroxydecanoyl-CoA <=> 3-Oxodecanoyl-CoA. (S)-Hydroxydecanoyl-CoA + NAD+ <=> 3-Oxodecanoyl-CoA + NADH + H+ (R04743, EC 1.1.1.35). Catalysed by 3-hydroxyacyl-CoA dehydrogenase: 143020336.
16. 3-Oxodecanoyl-CoA <=> Octanoyl-CoA + Acetyl-CoA. Octanoyl-CoA + Acetyl-CoA <=> CoA + 3-Oxodecanoyl-CoA (R03778, EC 2.3.1.16). Catalysed by acetyl-CoA acyltransferase 2: yip2; acetyl-CoA acyltransferase: Mtpbeta.
17. Octanoyl-CoA <=> trans-Oct-2-enoyl-CoA. Octanoyl-CoA + FAD <=> trans-Oct-2-enoyl-CoA + FADH2 (R03777, EC 1.3.3.6, 1.3.8.8). Catalysed by acyl-CoA oxidase: 143036734; long-chain-acyl-CoA dehydrogenase: 143019645.
18. trans-Oct-2-enoyl-CoA <=> (S)-3-Hydroxyoctanoyl-CoA. (S)-3-Hydroxyoctanoyl-CoA <=> trans-Oct-2-enoyl-CoA + H2O (R04746, EC 4.2.1.17). Catalysed by enoyl-CoA hydratase: Echs1.
19. (S)-3-Hydroxyoctanoyl-CoA <=> 3-Oxooctanoyl-CoA. (S)-3-Hydroxyoctanoyl-CoA + NAD+ <=> 3-Oxooctanoyl-CoA + NADH + H+ (R04745, EC 1.1.1.35). Catalysed by 3-hydroxyacyl-CoA dehydrogenase: 143020336.
20. 3-Oxooctanoyl-CoA <=> Hexanoyl-CoA + Acetyl-CoA. Hexanoyl-CoA + Acetyl-CoA <=> CoA + 3-Oxooctanoyl-CoA (R04747, EC 2.3.1.16). Catalysed by acetyl-CoA acyltransferase 2: yip2; acetyl-CoA acyltransferase: Mtpbeta.
21. Hexanoyl-CoA <=> trans-Hex-2-enoyl-CoA. Hexanoyl-CoA + FAD <=> trans-Hex-2-enoyl-CoA + FADH2 (R04751, EC 1.3.3.6, 1.3.8.5, 1.3.8.8). Catalysed by acyl-CoA oxidase: 143036734; long-chain-acyl-CoA dehydrogenase: 143019645; short-chain 2-methylacyl-CoA dehydrogenase: 143025608.
22. trans-Hex-2-enoyl-CoA <=> (S)-Hydroxyhexanoyl-CoA. (S)-Hydroxyhexanoyl-CoA <=> trans-Hex-2-enoyl-CoA + H2O (R04749, EC 4.2.1.17). Catalysed by enoyl-CoA hydratase: Echs1.
23. (S)-Hydroxyhexanoyl-CoA <=> 3-Oxohexanoyl-CoA. (S)-Hydroxyhexanoyl-CoA + NAD+ <=> 3-Oxohexanoyl-CoA + NADH + H+ (R04748, EC 1.1.1.35). Catalysed by 3-hydroxyacyl-CoA dehydrogenase: 143020336.
24. 3-Oxohexanoyl-CoA <=> Butanoyl-CoA + Acetyl-CoA. Acetyl-CoA + Butanoyl-CoA <=> CoA + 3-Oxohexanoyl-CoA (R01177, EC 2.3.1.16, 2.3.1.9). Catalysed by acetyl-CoA C-acetyltransferase: Acat1 (143018543); acetyl-CoA acyltransferase 2: yip2; acetyl-CoA acyltransferase: Mtpbeta.
25. Butanoyl-CoA <=> Crotonoyl-CoA. Butanoyl-CoA + FAD <=> FADH2 + Crotonoyl-CoA (R01175, EC 1.3.3.6). Catalysed by acyl-CoA oxidase: 143036734; short-chain 2-methylacyl-CoA dehydrogenase: 143025608.
26. Crotonoyl-CoA <=> (S)-3-Hydroxybutanoyl-CoA. (S)-3-Hydroxybutanoyl-CoA <=> Crotonoyl-CoA + H2O (R03026, EC 4.2.1.17). Catalysed by enoyl-CoA hydratase: Echs1.
27. (S)-3-Hydroxybutanoyl-CoA <=> Acetoacetyl-CoA. (S)-3-Hydroxybutanoyl-CoA + NAD+ <=> Acetoacetyl-CoA + NADH + H+ (R01975, EC 1.1.1.35). Catalysed by 3-hydroxyacyl-CoA dehydrogenase: 143020336.
28. Acetoacetyl-CoA <=> Acetyl-CoA. 2 Acetyl-CoA <=> CoA + Acetoacetyl-CoA (R00238, EC 2.3.1.16, 2.3.1.9). Catalysed by acetyl-CoA C-acetyltransferase: Acat1; acetyl-CoA acyltransferase 2: yip2; acetyl-CoA acyltransferase: Mtpbeta.

## Fatty acid elongation in mitochondria (module M00085, complete in this genome)
1. Acyl-CoA + Acetyl-CoA => 3-Oxoacyl-CoA. Acyl-CoA + Acetyl-CoA <=> CoA + 3-Oxoacyl-CoA (R00391, EC 2.3.1.16). Catalysed by acetyl-CoA acyltransferase 2: yip2; acetyl-CoA acyltransferase: Mtpbeta.
2. 3-Oxoacyl-CoA => (3S)-3-Hydroxyacyl-CoA. (3S)-3-Hydroxyacyl-CoA + NAD+ <=> 3-Oxoacyl-CoA + NADH + H+ (R01778, EC 1.1.1.35). Catalysed by 3-hydroxyacyl-CoA dehydrogenase: 143020336.
3. (3S)-3-Hydroxyacyl-CoA => trans-2,3-Dehydroacyl-CoA. (3S)-3-Hydroxyacyl-CoA <=> trans-2,3-Dehydroacyl-CoA + H2O (R02685, EC 4.2.1.17). Catalysed by enoyl-CoA hydratase: Echs1.
4. trans-2,3-Dehydroacyl-CoA => Acyl-CoA. Acyl-CoA + NADP+ <=> trans-2,3-Dehydroacyl-CoA + NADPH + H+ (R07162, EC 1.3.1.38). Catalysed by mitochondrial enoyl-[acyl-carrier protein] reductase / trans-2-enoyl-CoA reductase: 143022539.
5. From the substrate of step 1: Butanoyl-CoA + Acetyl-CoA <=> 3-Oxohexanoyl-CoA. Reaction R01177 (Acat1, yip2, Mtpbeta), as in step 24 of module M00087.
6. 3-Oxohexanoyl-CoA <=> (S)-Hydroxyhexanoyl-CoA. Reaction R04748 (143020336), as in step 23 of module M00087.
7. (S)-Hydroxyhexanoyl-CoA <=> trans-Hex-2-enoyl-CoA. Reaction R04749 (Echs1), as in step 22 of module M00087.
8. trans-Hex-2-enoyl-CoA <=> Hexanoyl-CoA. trans-Hex-2-enoyl-CoA + NADPH + H+ <=> Hexanoyl-CoA + NADP+ (R06985, EC 1.3.1.38). Catalysed by mitochondrial enoyl-[acyl-carrier protein] reductase / trans-2-enoyl-CoA reductase: 143022539.
9. Hexanoyl-CoA + Acetyl-CoA <=> 3-Oxooctanoyl-CoA. Reaction R04747 (yip2, Mtpbeta), as in step 20 of module M00087.
10. 3-Oxooctanoyl-CoA <=> (S)-3-Hydroxyoctanoyl-CoA. Reaction R04745 (143020336), as in step 19 of module M00087.
11. (S)-3-Hydroxyoctanoyl-CoA <=> trans-Oct-2-enoyl-CoA. Reaction R04746 (Echs1), as in step 18 of module M00087.
12. trans-Oct-2-enoyl-CoA <=> Octanoyl-CoA. Octanoyl-CoA + NADP+ <=> trans-Oct-2-enoyl-CoA + NADPH + H+ (R03776, EC 1.3.1.38). Catalysed by mitochondrial enoyl-[acyl-carrier protein] reductase / trans-2-enoyl-CoA reductase: 143022539.
13. Octanoyl-CoA + Acetyl-CoA <=> 3-Oxodecanoyl-CoA. Reaction R03778 (yip2, Mtpbeta), as in step 16 of module M00087.
14. 3-Oxodecanoyl-CoA <=> (S)-Hydroxydecanoyl-CoA. Reaction R04743 (143020336), as in step 15 of module M00087.
15. (S)-Hydroxydecanoyl-CoA <=> trans-Dec-2-enoyl-CoA. Reaction R04744 (Echs1), as in step 14 of module M00087.
16. trans-Dec-2-enoyl-CoA <=> Decanoyl-CoA. Decanoyl-CoA + NADP+ <=> trans-Dec-2-enoyl-CoA + NADPH + H+ (R04753, EC 1.3.1.38). Catalysed by mitochondrial enoyl-[acyl-carrier protein] reductase / trans-2-enoyl-CoA reductase: 143022539.
17. Decanoyl-CoA + Acetyl-CoA <=> 3-Oxododecanoyl-CoA. Reaction R04742 (yip2, Mtpbeta), as in step 12 of module M00087.
18. 3-Oxododecanoyl-CoA <=> (S)-3-Hydroxydodecanoyl-CoA. Reaction R04741 (143020336), as in step 11 of module M00087.
19. (S)-3-Hydroxydodecanoyl-CoA <=> 2-trans-Dodecenoyl-CoA. Reaction R04170 (Echs1), as in step 10 of module M00087.
20. 2-trans-Dodecenoyl-CoA <=> Lauroyl-CoA. Lauroyl-CoA + NADP+ <=> 2-trans-Dodecenoyl-CoA + NADPH + H+ (R03856, EC 1.3.1.38). Catalysed by mitochondrial enoyl-[acyl-carrier protein] reductase / trans-2-enoyl-CoA reductase: 143022539.
21. Lauroyl-CoA + Acetyl-CoA <=> 3-Oxotetradecanoyl-CoA. Reaction R03858 (yip2, Mtpbeta), as in step 8 of module M00087.
22. 3-Oxotetradecanoyl-CoA <=> (S)-3-Hydroxytetradecanoyl-CoA. Reaction R04739 (143020336), as in step 7 of module M00087.
23. (S)-3-Hydroxytetradecanoyl-CoA <=> trans-Tetradec-2-enoyl-CoA. Reaction R04740 (Echs1), as in step 6 of module M00087.
24. trans-Tetradec-2-enoyl-CoA <=> Tetradecanoyl-CoA. Tetradecanoyl-CoA + NADP+ <=> trans-Tetradec-2-enoyl-CoA + NADPH + H+ (R03989, EC 1.3.1.38). Catalysed by mitochondrial enoyl-[acyl-carrier protein] reductase / trans-2-enoyl-CoA reductase: 143022539.
25. Tetradecanoyl-CoA + Acetyl-CoA <=> 3-Oxopalmitoyl-CoA. Reaction R03991 (yip2, Mtpbeta), as in step 4 of module M00087.
26. 3-Oxopalmitoyl-CoA <=> (S)-3-Hydroxyhexadecanoyl-CoA. Reaction R04737 (143020336), as in step 3 of module M00087.
27. (S)-3-Hydroxyhexadecanoyl-CoA <=> trans-Hexadec-2-enoyl-CoA. Reaction R04738 (Echs1), as in step 2 of module M00087.
28. trans-Hexadec-2-enoyl-CoA <=> Palmitoyl-CoA. Palmitoyl-CoA + NADP+ <=> trans-Hexadec-2-enoyl-CoA + NADPH + H+ (R01278, EC 1.3.1.38). Catalysed by mitochondrial enoyl-[acyl-carrier protein] reductase / trans-2-enoyl-CoA reductase: 143022539.

## De novo purine biosynthesis, PRPP + glutamine => IMP (module M00048, complete in this genome)
1. 5-Phospho-alpha-D-ribose 1-diphosphate + L-Glutamine <=> 5-Phosphoribosylamine. 5-Phosphoribosylamine + Diphosphate + L-Glutamate <=> L-Glutamine + 5-Phospho-alpha-D-ribose 1-diphosphate + H2O (R01072, EC 2.4.2.14). Catalysed by amidophosphoribosyltransferase: Prat2 (143026330).
2. 5-Phosphoribosylamine <=> 5'-Phosphoribosylglycinamide. ATP + 5-Phosphoribosylamine + Glycine <=> ADP + Orthophosphate + 5'-Phosphoribosylglycinamide (R04144, EC 6.3.4.13). Catalysed by phosphoribosylamine--glycine ligase / phosphoribosylglycinamide formyltransferase / phosphoribosylformylglycinamidine cyclo-ligase: Gart (143028497).
3. 5'-Phosphoribosylglycinamide <=> 5'-Phosphoribosyl-N-formylglycinamide. 10-Formyltetrahydrofolate + 5'-Phosphoribosylglycinamide <=> Tetrahydrofolate + 5'-Phosphoribosyl-N-formylglycinamide (R04325, EC 2.1.2.2). Catalysed by phosphoribosylamine--glycine ligase / phosphoribosylglycinamide formyltransferase / phosphoribosylformylglycinamidine cyclo-ligase: Gart.
4. 5'-Phosphoribosyl-N-formylglycinamide <=> 2-(Formamido)-N1-(5'-phosphoribosyl)acetamidine. ATP + 5'-Phosphoribosyl-N-formylglycinamide + L-Glutamine + H2O <=> ADP + Orthophosphate + 2-(Formamido)-N1-(5'-phosphoribosyl)acetamidine + L-Glutamate (R04463, EC 6.3.5.3). Catalysed by phosphoribosylformylglycinamidine synthase: Pfas (143035877).
5. 2-(Formamido)-N1-(5'-phosphoribosyl)acetamidine <=> Aminoimidazole ribotide. ATP + 2-(Formamido)-N1-(5'-phosphoribosyl)acetamidine <=> ADP + Orthophosphate + Aminoimidazole ribotide (R04208, EC 6.3.3.1). Catalysed by phosphoribosylamine--glycine ligase / phosphoribosylglycinamide formyltransferase / phosphoribosylformylglycinamidine cyclo-ligase: Gart.
6. Aminoimidazole ribotide <=> 5-Carboxyamino-1-(5-phospho-D-ribosyl)imidazole. Reaction R07404.
7. 5-Carboxyamino-1-(5-phospho-D-ribosyl)imidazole <=> 1-(5-Phospho-D-ribosyl)-5-amino-4-imidazolecarboxylate. Reaction R07405.
  Alternative to steps 6-7: Aminoimidazole ribotide <=> 1-(5-Phospho-D-ribosyl)-5-amino-4-imidazolecarboxylate. 1-(5-Phospho-D-ribosyl)-5-amino-4-imidazolecarboxylate <=> Aminoimidazole ribotide + CO2 (R04209, EC 4.1.1.21). Catalysed by phosphoribosylaminoimidazole carboxylase / phosphoribosylaminoimidazole-succinocarboxamide synthase: Paics (143039772).
8. 1-(5-Phospho-D-ribosyl)-5-amino-4-imidazolecarboxylate <=> 1-(5'-Phosphoribosyl)-5-amino-4-(N-succinocarboxamide)-imidazole. ATP + 1-(5-Phospho-D-ribosyl)-5-amino-4-imidazolecarboxylate + L-Aspartate <=> ADP + Orthophosphate + 1-(5'-Phosphoribosyl)-5-amino-4-(N-succinocarboxamide)-imidazole (R04591, EC 6.3.2.6). Catalysed by phosphoribosylaminoimidazole carboxylase / phosphoribosylaminoimidazole-succinocarboxamide synthase: Paics.
9. 1-(5'-Phosphoribosyl)-5-amino-4-(N-succinocarboxamide)-imidazole <=> 1-(5'-Phosphoribosyl)-5-amino-4-imidazolecarboxamide. 1-(5'-Phosphoribosyl)-5-amino-4-(N-succinocarboxamide)-imidazole <=> Fumarate + 1-(5'-Phosphoribosyl)-5-amino-4-imidazolecarboxamide (R04559, EC 4.3.2.2). Catalysed by adenylosuccinate lyase: Adsl (143021747).
10. 1-(5'-Phosphoribosyl)-5-amino-4-imidazolecarboxamide <=> 1-(5'-Phosphoribosyl)-5-formamido-4-imidazolecarboxamide. 10-Formyltetrahydrofolate + 1-(5'-Phosphoribosyl)-5-amino-4-imidazolecarboxamide <=> Tetrahydrofolate + 1-(5'-Phosphoribosyl)-5-formamido-4-imidazolecarboxamide (R04560, EC 2.1.2.3). Catalysed by phosphoribosylaminoimidazolecarboxamide formyltransferase / IMP cyclohydrolase: 143037980.
11. 1-(5'-Phosphoribosyl)-5-formamido-4-imidazolecarboxamide <=> IMP. IMP + H2O <=> 1-(5'-Phosphoribosyl)-5-formamido-4-imidazolecarboxamide (R01127, EC 3.5.4.10). Catalysed by phosphoribosylaminoimidazolecarboxamide formyltransferase / IMP cyclohydrolase: 143037980.

## beta-Oxidation, peroxisome, VLCFA (module M00861, complete in this genome)
1. (6Z,9Z,12Z,15Z,18Z,21Z)-Tetracosahexaenoyl-CoA => (2E,6Z,9Z,12Z,15Z,18Z,21Z)-Tetracosaheptaenoyl-CoA. (6Z,9Z,12Z,15Z,18Z,21Z)-Tetracosahexaenoyl-CoA + Oxygen <=> (2E,6Z,9Z,12Z,15Z,18Z,21Z)-Tetracosaheptaenoyl-CoA + Hydrogen peroxide (R07934, EC 1.3.3.6). Catalysed by acyl-CoA oxidase: 143036734.
2. (2E,6Z,9Z,12Z,15Z,18Z,21Z)-Tetracosaheptaenoyl-CoA => (3R,6Z,9Z,12Z,15Z,18Z,21Z)-3-Hydroxytetracosahexaenoyl-CoA. (3R,6Z,9Z,12Z,15Z,18Z,21Z)-3-Hydroxytetracosahexaenoyl-CoA <=> (2E,6Z,9Z,12Z,15Z,18Z,21Z)-Tetracosaheptaenoyl-CoA + H2O (R07935, EC 4.2.1.119). Catalysed by (3R)-3-hydroxyacyl-CoA dehydrogenase / 3a,7a,12a-trihydroxy-5b-cholest-24-enoyl-CoA hydratase / enoyl-CoA hydratase 2: Mfe2 (143020944).
3. (3R,6Z,9Z,12Z,15Z,18Z,21Z)-3-Hydroxytetracosahexaenoyl-CoA => (6Z,9Z,12Z,15Z,18Z,21Z)-3-Oxotetracosahexaenoyl-CoA. (3R,6Z,9Z,12Z,15Z,18Z,21Z)-3-Hydroxytetracosahexaenoyl-CoA + NAD+ <=> (6Z,9Z,12Z,15Z,18Z,21Z)-3-Oxotetracosahexaenoyl-CoA + NADH + H+ (R07936, EC 1.1.1.-). Catalysed by (3R)-3-hydroxyacyl-CoA dehydrogenase / 3a,7a,12a-trihydroxy-5b-cholest-24-enoyl-CoA hydratase / enoyl-CoA hydratase 2: Mfe2.
4. (6Z,9Z,12Z,15Z,18Z,21Z)-3-Oxotetracosahexaenoyl-CoA => (4Z,7Z,10Z,13Z,16Z,19Z)-Docosahexaenoyl-CoA. (4Z,7Z,10Z,13Z,16Z,19Z)-Docosahexaenoyl-CoA + Acetyl-CoA <=> CoA + (6Z,9Z,12Z,15Z,18Z,21Z)-3-Oxotetracosahexaenoyl-CoA (R07937, EC 2.3.1.176). Catalysed by sterol carrier protein 2: ScpX (143039375).
5. New starting compound: (6Z,9Z,12Z,15Z,18Z)-Tetracosapentaenoyl-CoA => (2E,6Z,9Z,12Z,15Z,18Z)-Tetracosahexaenoyl-CoA. (6Z,9Z,12Z,15Z,18Z)-Tetracosapentaenoyl-CoA + Oxygen <=> (2E,6Z,9Z,12Z,15Z,18Z)-Tetracosahexaenoyl-CoA + Hydrogen peroxide (R07950, EC 1.3.3.6). Catalysed by acyl-CoA oxidase: 143036734.
6. (2E,6Z,9Z,12Z,15Z,18Z)-Tetracosahexaenoyl-CoA => (3R,6Z,9Z,12Z,15Z,18Z)-3-Hydroxytetracosapentaenoyl-CoA. (3R,6Z,9Z,12Z,15Z,18Z)-3-Hydroxytetracosapentaenoyl-CoA <=> (2E,6Z,9Z,12Z,15Z,18Z)-Tetracosahexaenoyl-CoA + H2O (R07951, EC 4.2.1.119). Catalysed by (3R)-3-hydroxyacyl-CoA dehydrogenase / 3a,7a,12a-trihydroxy-5b-cholest-24-enoyl-CoA hydratase / enoyl-CoA hydratase 2: Mfe2.
7. (3R,6Z,9Z,12Z,15Z,18Z)-3-Hydroxytetracosapentaenoyl-CoA => (6Z,9Z,12Z,15Z,18Z)-3-Oxotetracosapentaenoyl-CoA. (3R,6Z,9Z,12Z,15Z,18Z)-3-Hydroxytetracosapentaenoyl-CoA + NAD+ <=> (6Z,9Z,12Z,15Z,18Z)-3-Oxotetracosapentaenoyl-CoA + NADH + H+ (R07952, EC 1.1.1.-). Catalysed by (3R)-3-hydroxyacyl-CoA dehydrogenase / 3a,7a,12a-trihydroxy-5b-cholest-24-enoyl-CoA hydratase / enoyl-CoA hydratase 2: Mfe2.
8. (6Z,9Z,12Z,15Z,18Z)-3-Oxotetracosapentaenoyl-CoA => (4Z,7Z,10Z,13Z,16Z)-Docosapentaenoyl-CoA. (4Z,7Z,10Z,13Z,16Z)-Docosapentaenoyl-CoA + Acetyl-CoA <=> CoA + (6Z,9Z,12Z,15Z,18Z)-3-Oxotetracosapentaenoyl-CoA (R07953, EC 2.3.1.176). Catalysed by sterol carrier protein 2: ScpX.

## Purine degradation, xanthine => urea (module M00546, complete in this genome)
1. Xanthine <=> Urate. Xanthine + NAD+ + H2O <=> Urate + NADH + H+ (R02103, EC 1.17.1.4). Catalysed by xanthine dehydrogenase/oxidase: 143023927, 143027455, 143034854, 143035178. Alternatively: Xanthine + H2O + Oxygen <=> Urate + Hydrogen peroxide (R02107, EC 1.17.3.2). Catalysed by xanthine dehydrogenase/oxidase: 143023927, 143027455, 143034854, 143035178.
2. Urate <=> 5-Hydroxyisourate. Urate + Oxygen + H2O <=> 5-Hydroxyisourate + Hydrogen peroxide (R02106, EC 1.7.3.3). Catalysed by urate oxidase: Uro (143034498).
3. 5-Hydroxyisourate <=> 5-Hydroxy-2-oxo-4-ureido-2,5-dihydro-1H-imidazole-5-carboxylate. 5-Hydroxyisourate + H2O <=> 5-Hydroxy-2-oxo-4-ureido-2,5-dihydro-1H-imidazole-5-carboxylate (R06601, EC 3.5.2.17). Catalysed by 5-hydroxyisourate hydrolase: 143020060.
4. 5-Hydroxy-2-oxo-4-ureido-2,5-dihydro-1H-imidazole-5-carboxylate <=> (S)-Allantoin. 5-Hydroxy-2-oxo-4-ureido-2,5-dihydro-1H-imidazole-5-carboxylate <=> (S)-Allantoin + CO2 (R06604, EC 4.1.1.97). Catalysed by 2-oxo-4-hydroxy-4-carboxy-5-ureidoimidazoline decarboxylase: 143029253, 143029254.
5. (S)-Allantoin <=> Allantoate. (S)-Allantoin + H2O <=> Allantoate (R02425, EC 3.5.2.5). Catalysed by allantoinase: 143036379.
6. Allantoate <=> Urea. Allantoate + H2O <=> (S)-Ureidoglycolate + Urea (R02422, EC 3.5.3.4). Catalysed by allantoicase: 143041548.

## Pyrimidine ribonucleotide biosynthesis, UMP => UDP/UTP,CDP/CTP (module M00052, complete in this genome)
1. UMP <=> UDP. ATP + UMP <=> ADP + UDP (R00158, EC 2.7.4.14). Catalysed by UMP-CMP kinase: Cmpk (143039937).
2. UDP <=> UTP. ATP + UDP <=> ADP + UTP (R00156, EC 2.7.4.6). Catalysed by nucleoside-diphosphate kinase: nmdyn-D7 (143035038), 143037318.
3. UTP <=> CTP. ATP + UTP + Ammonia <=> ADP + Orthophosphate + CTP (R00571, EC 6.3.4.2). Catalysed by CTP synthase: Ctps (143021217), 143023231. Alternatively: ATP + UTP + L-Glutamine + H2O <=> ADP + Orthophosphate + CTP + L-Glutamate (R00573, EC 6.3.4.2). Catalysed by CTP synthase: Ctps, 143023231.
4. CTP <=> CDP. ATP + CDP <=> ADP + CTP (R00570, EC 2.7.4.6). Catalysed by nucleoside-diphosphate kinase: nmdyn-D7, 143037318.

## Citrate cycle, first carbon oxidation, oxaloacetate => 2-oxoglutarate (module M00010, complete in this genome)
1. Oxaloacetate + Acetyl-CoA <=> Citrate. Citrate + CoA <=> Acetyl-CoA + H2O + Oxaloacetate (R00351, EC 2.3.3.1). Catalysed by citrate synthase: kdn (143020719).
2. Citrate <=> Isocitrate. Reaction R01325 then R01900 or R01324.
3. Isocitrate <=> 2-Oxoglutarate. Isocitrate + NADP+ <=> Oxalosuccinate + NADPH + H+ (R01899, EC 1.1.1.42). Catalysed by isocitrate dehydrogenase: 143018182, Idh (143040348). Then: Oxalosuccinate <=> 2-Oxoglutarate + CO2 (R00268, EC 1.1.1.42). Catalysed by isocitrate dehydrogenase: 143018182, Idh. Alternatively: Isocitrate + NADP+ <=> 2-Oxoglutarate + CO2 + NADPH + H+ (R00267, EC 1.1.1.42). Catalysed by isocitrate dehydrogenase: 143018182, Idh. Alternatively: Isocitrate + NAD+ <=> 2-Oxoglutarate + CO2 + NADH + H+ (R00709, EC 1.1.1.41). Catalysed by isocitrate dehydrogenase (NAD+): Idh3b (143033405), Idh3a (143037851), 143037931.

## Pentose phosphate pathway, oxidative phase, glucose-6P => ribulose-5P (module M00006, complete in this genome)
1. beta-D-Glucose 6-phosphate <=> D-Glucono-1,5-lactone 6-phosphate. beta-D-Glucose 6-phosphate + NADP+ <=> D-Glucono-1,5-lactone 6-phosphate + NADPH + H+ (R02736, EC 1.1.1.363, 1.1.1.49). Catalysed by glucose-6-phosphate 1-dehydrogenase: Zw (143020886). Alternatively: beta-D-Glucose 6-phosphate + NAD+ <=> D-Glucono-1,5-lactone 6-phosphate + NADH + H+ (R10907, EC 1.1.1.363). Catalysed by glucose-6-phosphate 1-dehydrogenase: Zw.
2. D-Glucono-1,5-lactone 6-phosphate <=> 6-Phospho-D-gluconate. D-Glucono-1,5-lactone 6-phosphate + H2O <=> 6-Phospho-D-gluconate (R02035, EC 3.1.1.31). Catalysed by 6-phosphogluconolactonase: Pgls (143019612).
3. 6-Phospho-D-gluconate <=> D-Ribulose 5-phosphate. 6-Phospho-D-gluconate + NADP+ <=> D-Ribulose 5-phosphate + CO2 + NADPH + H+ (R01528, EC 1.1.1.44). Catalysed by 6-phosphogluconate dehydrogenase: Pgd (143035098). Alternatively: 6-Phospho-D-gluconate + NAD+ <=> D-Ribulose 5-phosphate + CO2 + NADH + H+ (R10221, EC 1.1.1.343). Catalysed by 6-phosphogluconate dehydrogenase: Pgd.

## Keratan sulfate degradation (module M00079, complete in this genome)
1. Keratan sulfate <=> (Gal)2 (GlcNAc)2 (S)3. Reaction R07805.
2. (Gal)2 (GlcNAc)2 (S)3 <=> (Gal)2 (GlcNAc)2 (S)2. G01945 + H2O <=> G01977 + Sulfate (R07806, EC 3.1.6.4). Catalysed by N-acetylgalactosamine-6-sulfatase: 143025348.
3. (Gal)2 (GlcNAc)2 (S)2 <=> (Gal)1 (GlcNAc)2 (S)2. G01977 + H2O <=> G13073 + D-Galactose (R07807, EC 3.2.1.23). Catalysed by beta-galactosidase: 143021821.
4. (Gal)1 (GlcNAc)2 (S)2 <=> (Gal)1 (GlcNAc)2 (S)1. G13073 + H2O <=> G13074 + Sulfate (R07808, EC 3.1.6.14). Catalysed by N-acetylglucosamine-6-sulfatase: 143035167.
5. (Gal)1 (GlcNAc)2 (S)1 <=> (Gal)1 (GlcNAc)1 (S)1. G13074 + H2O <=> G01391 + N-Acetyl-D-glucosamine (R07809, EC 3.2.1.52). Catalysed by hexosaminidase: 143021499, Hexo1 (143023992), 143034027, 143036401, 143036402.
  Alternative to steps 4-5: (Gal)1 (GlcNAc)2 (S)2 <=> (Gal)1 (GlcNAc)1 (S)1. G13073 + H2O <=> G01391 + N-Acetyl-D-glucosamine 6-sulfate (R07810, EC 3.2.1.52). Catalysed by hexosaminidase: 143021499, Hexo1, 143034027, 143036401, 143036402.

## Molybdenum cofactor biosynthesis, GTP => molybdenum cofactor (module M00880, complete in this genome)
1. GTP <=> (8S)-3',8-Cyclo-7,8-dihydroguanosine 5'-triphosphate. GTP + S-Adenosyl-L-methionine + Reduced acceptor <=> (8S)-3',8-Cyclo-7,8-dihydroguanosine 5'-triphosphate + 5'-Deoxyadenosine + L-Methionine + Acceptor (R09394, EC 4.1.99.22). Catalysed by GTP 3',8-cyclase / cyclic pyranopterin monophosphate synthase: 143040226.
2. (8S)-3',8-Cyclo-7,8-dihydroguanosine 5'-triphosphate <=> Precursor Z. (8S)-3',8-Cyclo-7,8-dihydroguanosine 5'-triphosphate + H2O <=> Precursor Z + Diphosphate (R11372, EC 4.6.1.17). Catalysed by GTP 3',8-cyclase / cyclic pyranopterin monophosphate synthase: 143040226.
3. Precursor Z <=> Molybdopterin. Precursor Z + 2 Thiocarboxy-[sulfur-carrier protein] <=> Molybdopterin + 2 Sulfur-carrier protein (R09395, EC 2.8.1.12). Catalysed by molybdopterin synthase catalytic subunit: Mocs2B (143020937).
4. Molybdopterin <=> Adenylated molybdopterin. ATP + Molybdopterin <=> Diphosphate + Adenylated molybdopterin (R09726, EC 2.7.7.75). Catalysed by gephyrin: 143021920.
5. Adenylated molybdopterin <=> Molybdoenzyme molybdenum cofactor. Adenylated molybdopterin + Molybdate <=> Molybdoenzyme molybdenum cofactor + AMP + H2O (R09735, EC 2.10.1.1). Catalysed by gephyrin: 143021920.

## Pyrimidine deoxyribonucleotide biosynthesis, UDP => dTTP (module M00938, complete in this genome)
1. UDP <=> dUDP. dUDP + Thioredoxin disulfide + H2O <=> Thioredoxin + UDP (R02018, EC 1.17.4.1). Catalysed by ribonucleoside-diphosphate reductase subunit M1: RnrL (143033844).
2. dUDP <=> dUTP. ATP + dUDP <=> ADP + dUTP (R02331, EC 2.7.4.6). Catalysed by nucleoside-diphosphate kinase: nmdyn-D7, 143037318.
3. dUTP <=> dUMP. dUTP + H2O <=> dUMP + Diphosphate (R02100, EC 3.6.1.23). Catalysed by dUTP diphosphatase: 143018400, dUTPase (143029297).
4. dUMP <=> dTMP. Reaction R02101 or R06613.
5. dTMP <=> dTDP. ATP + dTMP <=> ADP + dTDP (R02094, EC 2.7.4.9). Catalysed by dTMP kinase: 143026287.
6. dTDP <=> dTTP. ATP + dTDP <=> ADP + dTTP (R02093, EC 2.7.4.6). Catalysed by nucleoside-diphosphate kinase: nmdyn-D7, 143037318.

## Methionine degradation (module M00035, complete in this genome)
1. L-Methionine <=> S-Adenosyl-L-methionine. Orthophosphate + Diphosphate + S-Adenosyl-L-methionine <=> ATP + L-Methionine + H2O (R00177, EC 2.5.1.6). Catalysed by S-adenosylmethionine synthetase: Sam-S (143027808), 143036768.
